Pathway: Metabolic pathways - Rosa chinensis (China rose) (part 13 of 13)
KEGG pathway rcn01100
Organism: Rosa chinensis (China rose) (Eukaryotes > Plants > Eudicots > Rose family)
Projected from a reference pathway through KEGG orthologs, so not all of it need apply to this organism.

[Further reactions]
- L-Selenomethionine <=> Methaneselenol. L-Selenomethionine + H2O <=> Methaneselenol + Ammonia + 2-Oxobutanoate (R04770, EC 4.4.1.11). Catalysed by methionine-gamma-lyase: 112176950.
- L-Selenomethionine <=> Se-Methylselenomethionine. S-Adenosyl-L-methionine + L-Selenomethionine <=> S-Adenosyl-L-homocysteine + Se-Methylselenomethionine (R04772, EC 2.1.1.12). Catalysed by methionine S-methyltransferase: 112180942.
- L-Selenomethionine <=> Selenomethionyl-tRNA(Met). ATP + L-Selenomethionine + tRNA(Met) <=> AMP + Diphosphate + Selenomethionyl-tRNA(Met) (R04773, EC 6.1.1.10). Catalysed by methionyl-tRNA synthetase: 112164305, 112186034, 112192777, 112198431.
- L-Selenocysteine <=> L-Selenocystathionine. O-Succinyl-L-homoserine + L-Selenocysteine <=> L-Selenocystathionine + Succinate (R04946, EC 2.5.1.48). Catalysed by cystathionine gamma-synthase: 112187617.
- GA1 <=> GA2. GA1 + H2O <=> GA2 + D-Galactose (R05112, EC 3.2.1.23). Catalysed by beta-galactosidase: 112183451.
- GA2 <=> Lactosylceramide. GA2 + H2O <=> Lactosylceramide + N-Acetyl-D-galactosamine (R03492, EC 3.2.1.52). Catalysed by hexosaminidase: 112180745, 112182610.
- Guanosine 3'-phosphate <=> Guanosine. Guanosine 3'-phosphate + H2O <=> Guanosine + Orthophosphate (R02148, EC 3.1.3.6). Catalysed by 5'/3'-nucleotidase: 112186984, 112190676, 112199924.
- trans-3-Chloroacrylic acid <=> trans-3-Chloroallyl aldehyde. trans-3-Chloroallyl aldehyde + H2O <=> trans-3-Chloroacrylic acid + 2 H+ (R05237, EC 1.2.1.3). Catalysed by aldehyde dehydrogenase (NAD+): 112168869, 112173279, 112178817, 112187009, 112190240, 112197433, 112197938, 112199504.
- trans-3-Chloroallyl aldehyde <=> trans-3-Chloro-2-propene-1-ol. trans-3-Chloro-2-propene-1-ol + NAD+ <=> trans-3-Chloroallyl aldehyde + NADH + H+ (R05233, EC 1.1.1.1). Catalysed by alcohol dehydrogenase: 112176006, 112180413, 112180414; S-(hydroxymethyl)glutathione dehydrogenase / alcohol dehydrogenase: 112172000, 112173136, 112173137, 112174496, 112181511, 112197255.
- cis-3-Chloroacrylic acid <=> cis-3-Chloroallyl aldehyde. cis-3-Chloroallyl aldehyde + H2O <=> cis-3-Chloroacrylic acid + 2 H+ (R05238, EC 1.2.1.3). Catalysed by aldehyde dehydrogenase (NAD+): 112168869, 112173279, 112178817, 112187009, 112190240, 112197433, 112197938, 112199504.
- cis-3-Chloroallyl aldehyde <=> cis-3-Chloro-2-propene-1-ol. cis-3-Chloro-2-propene-1-ol + NAD+ <=> cis-3-Chloroallyl aldehyde + NADH + H+ (R05234, EC 1.1.1.1). Catalysed by alcohol dehydrogenase: 112176006, 112180413, 112180414; S-(hydroxymethyl)glutathione dehydrogenase / alcohol dehydrogenase: 112172000, 112173136, 112173137, 112174496, 112181511, 112197255.
- Chloroacetic acid <=> Chloroacetaldehyde. Chloroacetaldehyde + NAD+ + H2O <=> Chloroacetic acid + NADH + H+ (R05286, EC 1.2.1.3). Catalysed by aldehyde dehydrogenase (NAD+): 112168869, 112173279, 112178817, 112187009, 112190240, 112197433, 112197938, 112199504.
- 1-Phosphatidyl-1D-myo-inositol 3,5-bisphosphate <=> 1-Phosphatidyl-1D-myo-inositol 3-phosphate. ATP + 1-Phosphatidyl-1D-myo-inositol 3-phosphate <=> ADP + 1-Phosphatidyl-1D-myo-inositol 3,5-bisphosphate (R05802, EC 2.7.1.150). Catalysed by 1-phosphatidylinositol-3-phosphate 5-kinase: 112173826, 112185346, 112189077, 112197507.
- L-Allothreonine <=> Glycine. L-Allothreonine <=> Glycine + Acetaldehyde (R06171, EC 4.1.2.48). Catalysed by threonine aldolase: 112192997.
- Kaempferol <=> Quercetin. Kaempferol + [Reduced NADPH---hemoprotein reductase] + Oxygen <=> Quercetin + [Oxidized NADPH---hemoprotein reductase] + H2O (R06538, EC 1.14.14.82). Catalysed by flavonoid 3'-monooxygenase: 112178545.
- (-)-Epicatechin <=> Cyanidin. (-)-Epicatechin + 2 NADP+ <=> Cyanidin + 2 NADPH + H+ (R06542, EC 1.3.1.77). Catalysed by anthocyanidin reductase: 112202296.
- Cyanidin <=> Leucocyanidin. Cyanidin + Succinate + CO2 + 2 H2O <=> Leucocyanidin + 2-Oxoglutarate + Oxygen + H+ (R05036, EC 1.14.20.4). Catalysed by anthocyanidin synthase: 112179310.
- Leucocyanidin <=> Taxifolin. Leucocyanidin + NADP+ <=> Taxifolin + NADPH + H+ (R03636, EC 1.1.1.219). Catalysed by bifunctional dihydroflavonol 4-reductase/flavanone 4-reductase: 112173668.
- Leucocyanidin <=> Taxifolin. Leucocyanidin + 2-Oxoglutarate + Oxygen <=> Taxifolin + Succinate + CO2 + H2O (R05723, EC 1.14.20.4). Catalysed by anthocyanidin synthase: 112179310.
- 1-(1-Alkenyl)-sn-glycero-3-phosphoethanolamine <=> O-1-Alk-1-enyl-2-acyl-sn-glycero-3-phosphoethanolamine. O-1-Alk-1-enyl-2-acyl-sn-glycero-3-phosphoethanolamine + H2O <=> 1-(1-Alkenyl)-sn-glycero-3-phosphoethanolamine + Carboxylate (R07379, EC 3.1.1.4). Catalysed by secretory phospholipase A2: 112196106; TAG lipase / steryl ester hydrolase / phospholipase A2 / LPA acyltransferase: 112186325.
- Teasterone <=> Cathasterone. Cathasterone + Oxygen + Reduced acceptor <=> Teasterone + H2O + Acceptor (R07431, EC 1.14.-.-). Catalysed by 3-epi-6-deoxocathasterone 23-monooxygenase: 112188662; 3-epi-6-deoxocathasterone 23-monooxygenase: 112187971.
- Cathasterone <=> 6-Oxocampestanol. 6-Oxocampestanol + Oxygen + NADPH <=> Cathasterone + NADP+ + H2O (R07430, EC 1.14.13.-). Catalysed by steroid 22S-hydroxylase: 112187887.
- Campestanol <=> 6-Deoxocathasterone. Campestanol + Oxygen + [Reduced NADPH---hemoprotein reductase] <=> 6-Deoxocathasterone + [Oxidized NADPH---hemoprotein reductase] + H2O (R07454, EC 1.14.14.178). Catalysed by steroid 22S-hydroxylase: 112187887; steroid 22S-hydroxylase: 112183385, 112187901.
- Typhasterol <=> Castasterone. Typhasterol + NADPH + H+ + Oxygen <=> Castasterone + NADP+ + H2O (R07470, EC 1.14.-.-). Catalysed by typhasterol/6-deoxotyphasterol 2alpha-hydroxylase: 112187937, 112189789.
- Abscisic acid glucose ester <=> Abscisate. Abscisate + UDP-glucose <=> Abscisic acid glucose ester + UDP (R07575, EC 2.4.1.263). Catalysed by abscisate beta-glucosyltransferase: 112169535, 112172187.
- 9-cis-Retinol <=> 9-cis-Retinal. 9-cis-Retinol + NADP+ <=> 9-cis-Retinal + NADPH + H+ (R08383, EC 1.1.1.-). Catalysed by dehydrogenase/reductase SDR family member 4: 112165209; retinol dehydrogenase 12: 112193888.
- N-Acetyl-D-galactosamine <=> N-Acetyl-alpha-D-galactosamine 1-phosphate. N-Acetyl-D-galactosamine + ATP <=> N-Acetyl-alpha-D-galactosamine 1-phosphate + ADP (R08967, EC 2.7.1.157). Catalysed by N-acetylgalactosamine kinase: 112201004.
- 7(1)-Hydroxychlorophyll a <=> Chlorophyll b. 7(1)-Hydroxychlorophyll a + NAD+ <=> Chlorophyll b + NADH + H+ (R09069, EC 1.1.1.294). Catalysed by chlorophyll(ide) b reductase: 112183657, 112188832.
- Chlorophyll b <=> Chlorophyllide b. Chlorophyllide b + Phytyl diphosphate <=> Chlorophyll b + Diphosphate (R09067, EC 2.5.1.62). Catalysed by chlorophyll/bacteriochlorophyll a synthase: 112192971.
- Chlorophyll b <=> Chlorophyllide b. Chlorophyll b + H2O <=> Chlorophyllide b + Phytol (R09068, EC 3.1.1.14). Catalysed by chlorophyllase: 112169488, 112195827.
- 7(1)-Hydroxychlorophyll a <=> Chlorophyll b. 7(1)-Hydroxychlorophyll a + NADP+ <=> Chlorophyll b + NADPH + H+ (R09070, EC 1.1.1.294). Catalysed by chlorophyll(ide) b reductase: 112183657, 112188832.
- 7(1)-Hydroxychlorophyll a <=> Chlorophyll a. 7(1)-Hydroxychlorophyll a + 2 Reduced ferredoxin + 2 H+ <=> Chlorophyll a + 2 Oxidized ferredoxin + H2O (R09071, EC 1.17.7.2). Catalysed by 7-hydroxymethyl chlorophyll a reductase: 112195755.
- Links Long-chain acyl-CoA and CoA. Long-chain acyl-CoA + H2O <=> Long-chain fatty acid + CoA (R09450, EC 3.1.2.2). Catalysed by acyl-coenzyme A thioesterase 1/2/4: 112182258.
- Leukotriene C4 <=> Leukotriene D4. Leukotriene C4 + H2O <=> Leukotriene D4 + L-Glutamate (R09875, EC 3.4.19.14). Catalysed by gamma-glutamyltranspeptidase / glutathione hydrolase / leukotriene-C4 hydrolase: 112167642, 112188635, 112189285.
- Linamarin <=> Acetone cyanohydrin. Linamarin + H2O <=> Acetone cyanohydrin + beta-D-Glucose (R10040, EC 3.2.1.21). Catalysed by beta-glucosidase: 112164736, 112164737, 112166087, 112166405, 112166830, 112166949, 112173114, 112176017, 112194274, 112198050, 112201629; beta-glucosidase: 112166431, 112169415, 112181944, 112193668, 112193669, 112202135, 112203947; beta-glucosidase: 112165017, 112176680, 112176681, 112176682, 112178838.
- Very-long-chain (3R)-3-hydroxyacyl-CoA <=> Very-long-chain 3-oxoacyl-CoA. Very-long-chain (3R)-3-hydroxyacyl-CoA + NADP+ <=> Very-long-chain 3-oxoacyl-CoA + NADPH + H+ (R10826, EC 1.1.1.330). Catalysed by 17beta-estradiol 17-dehydrogenase / very-long-chain 3-oxoacyl-CoA reductase: 112195714, 112196301, 112196555, 112196616, 112197840, 112200172, 112200235, 112200261, 112200459.
- Very-long-chain (3R)-3-hydroxyacyl-CoA <=> Very-long-chain trans-2,3-dehydroacyl-CoA. Very-long-chain (3R)-3-hydroxyacyl-CoA <=> Very-long-chain trans-2,3-dehydroacyl-CoA + H2O (R10827, EC 4.2.1.134). Catalysed by very-long-chain (3R)-3-hydroxyacyl-CoA dehydratase: 112190403, 112202859.
- 1-Phosphatidyl-1D-myo-inositol 3,5-bisphosphate <=> 1-Phosphatidyl-1D-myo-inositol 5-phosphate. 1-Phosphatidyl-1D-myo-inositol 3,5-bisphosphate + H2O <=> 1-Phosphatidyl-1D-myo-inositol 5-phosphate + Orthophosphate (R10928, EC 3.1.3.95). Catalysed by myotubularin-related protein 1/2: 112191950.
- (S)-2-Aminobutanoate <=> 2-Oxobutanoate. (S)-2-Aminobutanoate + 2-Oxoglutarate <=> 2-Oxobutanoate + L-Glutamate (R10991, EC 2.6.1.42). Catalysed by branched-chain amino acid aminotransferase: 112169927, 112172335, 112172336, 112173348, 112188804, 112192313.
- (S)-2-Aminobutanoate <=> 2-Oxobutanoate. L-Alanine + 2-Oxobutanoate <=> Pyruvate + (S)-2-Aminobutanoate (R10992, EC 2.6.1.44). Catalysed by alanine-glyoxylate transaminase / (R)-3-amino-2-methylpropionate-pyruvate transaminase: 112174473, 112186512, 112194838.
- (S)-2-Aminobutanoate <=> gamma-L-Glutamyl-L-2-aminobutyrate. ATP + L-Glutamate + (S)-2-Aminobutanoate <=> ADP + Orthophosphate + gamma-L-Glutamyl-L-2-aminobutyrate (R10993, EC 6.3.2.2). Catalysed by glutamate---cysteine ligase: 112176081.
- gamma-L-Glutamyl-L-2-aminobutyrate <=> Ophthalmate. ATP + gamma-L-Glutamyl-L-2-aminobutyrate + Glycine <=> ADP + Orthophosphate + Ophthalmate (R10994, EC 6.3.2.3). Catalysed by glutathione synthase: 112192282.
- 1-Phosphatidyl-1D-myo-inositol 3,5-bisphosphate <=> 1-Phosphatidyl-1D-myo-inositol 3-phosphate. 1-Phosphatidyl-1D-myo-inositol 3,5-bisphosphate + H2O <=> 1-Phosphatidyl-1D-myo-inositol 3-phosphate + Orthophosphate (R12124, EC 3.1.3.-). Catalysed by phosphatidylinositol 3,5-bisphosphate 5-phosphatase: 112179821, 112186927, 112190592.
- Polyprenol <=> Dolichol. Dolichol + NADP+ <=> Polyprenol + NADPH + H+ (R12299, EC 1.3.1.94). Catalysed by 3-oxo-5-alpha-steroid 4-dehydrogenase 3 / polyprenol reductase: 112169559, 112174812.
- Dolichol <=> Dolichyl phosphate. CTP + Dolichol <=> CDP + Dolichyl phosphate (R01018, EC 2.7.1.108). Catalysed by dolichol kinase: 112188699.
- Dolichal <=> ditrans,polycis-Polyprenal. Dolichal + NADP+ <=> ditrans,polycis-Polyprenal + NADPH + H+ (R13444, EC 1.3.1.94). Catalysed by 3-oxo-5-alpha-steroid 4-dehydrogenase 3 / polyprenol reductase: 112169559, 112174812.
- C22972 <=> C22966 + Hexadecanoic acid. C22972 + H2O <=> C22966 + Hexadecanoic acid (R12687, EC 3.-.-.-). Catalysed by GPI inositol-deacylase: 112187528.
- C22966 <=> C22967. C22966 + H2O <=> C22967 + Unsaturated fatty acid (R13395, EC 3.1.1.-). Catalysed by post-GPI attachment to proteins factor 3: 112167427, 112172575.
- Daidzin <=> Daidzein. Daidzin + H2O <=> Daidzein + beta-D-Glucose (R13051, EC 3.2.1.21). Catalysed by beta-glucosidase: 112166431, 112169415, 112181944, 112193668, 112193669, 112202135, 112203947; beta-glucosidase: 112165017, 112176680, 112176681, 112176682, 112178838.
- Acyl-[acyl-carrier protein] + Malonyl-[acyl-carrier protein] <=> 3-Oxoacyl-[acyl-carrier protein] + CO2 + Acyl-carrier protein (R02768, EC 2.3.1.179). Catalysed by 3-oxoacyl-[acyl-carrier-protein] synthase II: 112164459, 112175223, 112186499, 112187554, 112188743.

[Other genes on the map]
- 112186764: cytochrome b-c1 complex subunit Rieske-4, mitochondrial [K00411; EC 7.1.1.8]
- 112200715: cytochrome b-c1 complex subunit Rieske-4, mitochondrial [K00411; EC 7.1.1.8]
- 112190128: cytochrome c1-2, heme protein, mitochondrial [K00413]
- 112180083: cytochrome b-c1 complex subunit 6-1, mitochondrial [K00416]
- 112180505: cytochrome b-c1 complex subunit 6-1, mitochondrial-like [K00416]
- 112200920: cytochrome b-c1 complex subunit 6-1, mitochondrial-like [K00416]
- 112174390: cytochrome b-c1 complex subunit 7-2, mitochondrial [K00417]
- 112178443: cytochrome b-c1 complex subunit 9, mitochondrial-like isoform X1 [K00419]
- 112195431: cytochrome b-c1 complex subunit 9, mitochondrial [K00419]
- 112164104: plasma membrane ATPase 2 [K01535; EC 7.1.2.1]
- 112172100: plasma membrane ATPase 4 [K01535; EC 7.1.2.1]
- 112174297: plasma membrane ATPase 1 [K01535; EC 7.1.2.1]
- 112178761: plasma membrane ATPase 1 [K01535; EC 7.1.2.1]
- 112180111: ATPase 11, plasma membrane-type [K01535; EC 7.1.2.1]
- 112186430: plasma membrane ATPase 1 [K01535; EC 7.1.2.1]
- 112187313: ATPase 10, plasma membrane-type [K01535; EC 7.1.2.1]
- 112187603: ATPase 9, plasma membrane-type [K01535; EC 7.1.2.1]
- 112188069: ATPase 8, plasma membrane-type [K01535; EC 7.1.2.1]
- 112196174: plasma membrane ATPase 4 [K01535; EC 7.1.2.1]
- 112172215: ATP synthase subunit b', chloroplastic [K02109]
- 112172541: ATP synthase subunit delta, chloroplastic [K02113]
- 112182095: ATP synthase subunit delta [K02113]
- 112164845: ATP synthase gamma chain, chloroplastic [K02115]
- 112166263: ATP synthase gamma chain, chloroplastic [K02115]
- 112175168: ATP synthase subunit beta, mitochondrial [K02133; EC 7.1.2.2]
- 112196664: ATP synthase subunit beta, mitochondrial [K02133; EC 7.1.2.2]
- 112174231: ATP synthase subunit delta', mitochondrial [K02134]
- 112180323: ATP synthase subunit delta', mitochondrial [K02134]
- 112188512: ATP synthase subunit epsilon, mitochondrial [K02135]
- 112180017: ATP synthase subunit gamma, mitochondrial [K02136]
- 112175275: ATP synthase subunit O, mitochondrial [K02137]
- 112180493: ATP synthase subunit O, mitochondrial [K02137]
- 112182473: ATP synthase subunit d, mitochondrial [K02138]
- 112187450: uncharacterized protein LOC112187450 [K02140]
- 112188907: uncharacterized protein LOC112188907 [K02140]
- 112185711: V-type proton ATPase subunit H [K02144]
- 112188147: V-type proton ATPase catalytic subunit A [K02145; EC 7.1.2.2]
- 112189167: V-type proton ATPase subunit d2 [K02146]
- 112172250: V-type proton ATPase subunit B2 [K02147]
- 112187295: V-type proton ATPase subunit C [K02148]
- 112188939: V-type proton ATPase subunit D [K02149]
- 112176964: V-type proton ATPase subunit E [K02150]
- 112195357: V-type proton ATPase subunit E2 [K02150]
- 112192891: V-type proton ATPase subunit F [K02151]
- 112169925: V-type proton ATPase subunit G isoform X2 [K02152]
- 112175343: V-type proton ATPase subunit G [K02152]
- 112192913: V-type proton ATPase subunit G [K02152]
- 112164734: V-type proton ATPase subunit e1 [K02153]
- 112164755: V-type proton ATPase subunit e1 [K02153]
- 112164874: V-type proton ATPase subunit a1 isoform X1 [K02154]
- 112170291: V-type proton ATPase subunit a3 [K02154]
- 112173666: V-type proton ATPase subunit a3 isoform X1 [K02154]
- 112169797: V-type proton ATPase 16 kDa proteolipid subunit [K02155]
- 112169918: V-type proton ATPase 16 kDa proteolipid subunit [K02155]
- 112173695: V-type proton ATPase 16 kDa proteolipid subunit [K02155]
- 112190850: V-type proton ATPase 16 kDa proteolipid subunit [K02155]
- 112199749: V-type proton ATPase 16 kDa proteolipid subunit [K02155]
- 112203534: V-type proton ATPase 16 kDa proteolipid subunit [K02155]
- 121049744: LOW QUALITY PROTEIN: cytochrome c oxidase subunit 1-like [K02256; EC 7.1.1.9]
- 112181979: cytochrome c oxidase assembly protein COX11, mitochondrial [K02258]
- 112192412: cytochrome c oxidase assembly protein COX11, mitochondrial [K02258]
- 112165618: cytochrome c oxidase copper chaperone 1 [K02260]
- 112169645: LOW QUALITY PROTEIN: cytochrome c oxidase subunit 3 [K02262]
- 112174376: cytochrome c oxidase subunit 5b-2, mitochondrial [K02265]
- 112187137: cytochrome c oxidase subunit 5b-1, mitochondrial [K02265]
- 112204011: cytochrome c oxidase subunit 5b-1, mitochondrial-like [K02265]
- 112187527: cytochrome c oxidase subunit 6a, mitochondrial [K02266]
- 112177679: putative cytochrome c oxidase subunit 6b-like [K02267]
- 112180774: cytochrome c oxidase subunit 6b-1 [K02267]
- 112197956: cytochrome c oxidase subunit 6b-3 [K02267]
- 112173884: plastocyanin [K02638]
- 112166211: ferredoxin, root R-B1 [K02639]
- 112173006: ferredoxin, root R-B1 [K02639]
- 112175351: ferredoxin C 2, chloroplastic [K02639]
- 112178773: ferredoxin-1 [K02639]
- 112201167: ferredoxin C 1, chloroplastic [K02639]
- 112165930: ferredoxin--NADP reductase, root isozyme, chloroplastic [K02641; EC 1.18.1.2]
- 112183349: ferredoxin--NADP reductase, leaf isozyme, chloroplastic isoform X3 [K02641; EC 1.18.1.2]
- 112200996: photosystem I reaction center subunit II, chloroplastic [K02692]
- 112168884: photosystem I reaction center subunit IV B, chloroplastic [K02693]
- 112168089: photosystem I reaction center subunit III, chloroplastic [K02694]
- 112190599: photosystem I reaction center subunit VI, chloroplastic [K02695]
- 112166140: photosystem I reaction center subunit psaK, chloroplastic [K02698]
- 112191342: photosystem I reaction center subunit XI, chloroplastic [K02699]
- 112187319: photosystem I reaction center subunit N, chloroplastic [K02701]
- 112188393: oxygen-evolving enhancer protein 1, chloroplastic [K02716]
- 112182614: psbP-like protein 1, chloroplastic [K02717]
- 112183296: oxygen-evolving enhancer protein 2, chloroplastic [K02717]
- 112170093: photosystem II reaction center W protein, chloroplastic [K02721]
- 112201107: photosystem II core complex proteins psbY, chloroplastic [K02723]
- 112165793: photosystem II 10 kDa polypeptide, chloroplastic [K03541]
- 112173878: photosystem II 22 kDa protein, chloroplastic [K03542]
- 112172065: V-type proton ATPase subunit c''2 [K03661]
- 112165120: external alternative NAD(P)H-ubiquinone oxidoreductase B2, mitochondrial isoform X1 [K03885; EC 1.6.5.9]
- 112166016: internal alternative NAD(P)H-ubiquinone oxidoreductase A1, mitochondrial [K03885; EC 1.6.5.9]
- 112167737: internal alternative NAD(P)H-ubiquinone oxidoreductase A1, mitochondrial [K03885; EC 1.6.5.9]
- 112190226: external alternative NAD(P)H-ubiquinone oxidoreductase B1, mitochondrial [K03885; EC 1.6.5.9]
- 112190343: external alternative NAD(P)H-ubiquinone oxidoreductase B3, mitochondrial [K03885; EC 1.6.5.9]
- 112172191: NADH dehydrogenase [ubiquinone] iron-sulfur protein 4, mitochondrial isoform X1 [K03937]
- 112183740: NADH dehydrogenase [ubiquinone] iron-sulfur protein 4, mitochondrial [K03937]
- 112170213: NADH dehydrogenase [ubiquinone] iron-sulfur protein 5-B [K03938]
- 112185514: NADH dehydrogenase [ubiquinone] iron-sulfur protein 6, mitochondrial [K03939]
- 112193891: NADH dehydrogenase [ubiquinone] 1 alpha subcomplex subunit 1 [K03945]
- 112202301: NADH dehydrogenase [ubiquinone] 1 alpha subcomplex subunit 2 [K03946]
- 112182012: probable NADH dehydrogenase [ubiquinone] 1 alpha subcomplex subunit 5, mitochondrial [K03949]
- 112181912: NADH dehydrogenase [ubiquinone] 1 alpha subcomplex subunit 6 [K03950]
- 112197069: NADH dehydrogenase [ubiquinone] 1 alpha subcomplex subunit 8-B [K03952]
- 112174626: NADH dehydrogenase [ubiquinone] 1 alpha subcomplex subunit 9, mitochondrial [K03953]
- 112166282: acyl carrier protein 3, mitochondrial [K03955]
- 112191547: acyl carrier protein 2, mitochondrial [K03955]
- 112196211: acyl carrier protein 1, mitochondrial [K03955]
- 112197441: NADH dehydrogenase [ubiquinone] 1 beta subcomplex subunit 7 [K03963]
- 112174595: NADH dehydrogenase [ubiquinone] 1 beta subcomplex subunit 9 [K03965]
- 112175160: NADH dehydrogenase [ubiquinone] 1 beta subcomplex subunit 10-B [K03966]
- 112188644: glycosylphosphatidylinositol anchor attachment 1 protein [K05289]
- 112192153: putative GPI-anchor transamidase [K05290]
- 112172577: GPI transamidase component PIG-S [K05291]
- 112172127: GPI transamidase component PIG-T [K05292]
- 112180039: phosphatidylinositol glycan anchor biosynthesis class U protein [K05293]
- 112176498: cytochrome c [K08738]
- 112167033: photosynthetic NDH subunit of lumenal location 3, chloroplastic [K08901]
- 112196499: photosynthetic NDH subunit of lumenal location 2, chloroplastic [K08901]
- 112197524: photosynthetic NDH subunit of lumenal location 3, chloroplastic isoform X1 [K08901]
- 112201705: oxygen-evolving enhancer protein 3-2, chloroplastic [K08901]
- 112188784: LOW QUALITY PROTEIN: photosystem II repair protein PSB27-H1, chloroplastic [K08902]
- 112174200: photosystem II reaction center PSB28 protein, chloroplastic [K08903]
- 112165518: photosystem I reaction center subunit V, chloroplastic [K08905]
- 112166383: cytochrome c6, chloroplastic isoform X1 [K08906]
- 112194022: chlorophyll a-b binding protein 6A, chloroplastic [K08907]
- 112188269: photosystem I chlorophyll a/b-binding protein 6, chloroplastic [K08908]
- 112197648: chlorophyll a-b binding protein, chloroplastic [K08908]
- 112190434: chlorophyll a-b binding protein 8, chloroplastic [K08909]
- 112179210: chlorophyll a-b binding protein P4, chloroplastic [K08910]
- 112173375: photosystem I chlorophyll a/b-binding protein 5, chloroplastic [K08911]
- 112165147: chlorophyll a-b binding protein 40, chloroplastic [K08912]
- 112166164: chlorophyll a-b binding protein of LHCII type 1 [K08912]
- 112168431: chlorophyll a-b binding protein of LHCII type 1 [K08912]
- 112184868: light-harvesting complex I LH38 proteins [K08912]
- 112191728: chlorophyll a-b binding protein of LHCII type 1 [K08912]
- 112187584: chlorophyll a-b binding protein 151, chloroplastic [K08913]
- 112187585: chlorophyll a-b binding protein 151, chloroplastic [K08913]
- 121048785: chlorophyll a-b binding protein 151, chloroplastic [K08913]
- 112201476: chlorophyll a-b binding protein 3, chloroplastic [K08914]
- 112182382: chlorophyll a-b binding protein CP29.3, chloroplastic [K08915]
- 112191879: chlorophyll a-b binding protein CP29.2, chloroplastic [K08915]
- 112167025: chlorophyll a-b binding protein CP26, chloroplastic [K08916]
- 112175197: chlorophyll a-b binding protein CP24 10A, chloroplastic [K08917]
- 112194753: delta(12)-fatty-acid desaturase FAD2 [K10256; EC 1.14.19.6, 1.14.19.22]
- 112201466: delta(12)-acyl-lipid-desaturase [K10256; EC 1.14.19.6, 1.14.19.22]
- 112165183: probable NADH dehydrogenase [ubiquinone] 1 alpha subcomplex subunit 12 [K11352]
- 112200953: NADH dehydrogenase [ubiquinone] 1 alpha subcomplex subunit 13-B [K11353]
- 112175373: chlorophyll a-b binding protein 7, chloroplastic [K14172]
- 112166100: photosystem I subunit O [K14332]
- 112179704: alpha-(1,4)-fucosyltransferase [K14412; EC 2.4.1.65]
- 112197577: beta-1,3-galactosyltransferase GALT1 [K14413; EC 2.4.1.-]
- 112188852: probable isoprenylcysteine alpha-carbonyl methylesterase ICMEL2 [K15889; EC 3.1.1.-]
- 112198031: probable isoprenylcysteine alpha-carbonyl methylesterase ICMEL1 isoform X1 [K15889; EC 3.1.1.-]
- 112175957: membrane-bound O-acyltransferase gup1 isoform X1 [K25162]
- 112173275: O-methyltransferase 1, chloroplastic isoform X1 [K29202; EC 2.1.1.4]

[Modules complete in this genome]
- Lysine biosynthesis, DAP aminotransferase pathway, aspartate => lysine (M00527)
- Tocopherol/tocotorienol biosynthesis, homogentisate + phytyl/geranylgeranyl-PP => tocopherol/tocotorienol (M00112)
- Jasmonic acid biosynthesis (M00113)
- Valine/isoleucine biosynthesis, pyruvate => valine / 2-oxobutanoate => isoleucine (M00019)
- Serine biosynthesis, glycerate-3P => serine (M00020)
- Cysteine biosynthesis, serine => cysteine (M00021)
- Shikimate pathway, phosphoenolpyruvate + erythrose-4P => chorismate (M00022)
- Tryptophan biosynthesis, chorismate => tryptophan (M00023)
- GABA (gamma-Aminobutyrate) shunt (M00027)
- Riboflavin biosynthesis, plants and bacteria, GTP => riboflavin/FMN/FAD (M00125)
- Tetrahydrofolate biosynthesis, GTP => THF (M00126)
- Ethylene biosynthesis, methionine => ethylene (M00368)
- C10-C20 isoprenoid biosynthesis, bacteria (M00364)
- C10-C20 isoprenoid biosynthesis, plants (M00366)
- Histidine biosynthesis, PRPP => histidine (M00026)
- Ornithine biosynthesis, glutamate => ornithine (M00028)
- Pyrimidine degradation, uracil => beta-alanine, thymine => 3-aminoisobutanoate (M00046)
- De novo purine biosynthesis, PRPP + glutamine => IMP (M00048)
- Adenine ribonucleotide biosynthesis, IMP => ADP,ATP (M00049)
- Guanine ribonucleotide biosynthesis, IMP => GDP,GTP (M00050)
- Pyrimidine ribonucleotide biosynthesis, UMP => UDP/UTP,CDP/CTP (M00052)
- Inositol phosphate metabolism, Ins(1,3,4)P3 => phytate (M00132)
- Polyamine biosynthesis, arginine => ornithine => putrescine (M00134)
- Deoxyribonucleotide biosynthesis, ADP/GDP/CDP/UDP => dATP/dGTP/dCTP/dUTP (M00053)
- Methionine salvage pathway (M00034)
- Leucine degradation, leucine => acetoacetate + acetyl-CoA (M00036)
- Tyrosine biosynthesis, chorismate => arogenate => tyrosine (M00040)
- beta-Oxidation, acyl-CoA synthesis (M00086)
- Flavanone biosynthesis, phenylalanine => naringenin (M00137)
- Flavonoid biosynthesis, naringenin => pelargonidin (M00138)
- C1-unit interconversion, prokaryotes (M00140)
- N-glycan precursor biosynthesis (M00055)
- Monolignol biosynthesis, phenylalanine/tyrosine => monolignol (M00039)
- Tyrosine degradation, tyrosine => homogentisate (M00044)
- Castasterone biosynthesis, plants, campesterol => castasterone (M00371)
- Citrate cycle, first carbon oxidation, oxaloacetate => 2-oxoglutarate (M00010)
- Glyoxylate cycle (M00012)
- Glycolysis, core module involving three-carbon compounds (M00002)
- Gluconeogenesis, oxaloacetate => fructose-6P (M00003)
- Pentose phosphate pathway (Pentose phosphate cycle) (M00004)
- PRPP biosynthesis, ribose-5P => PRPP (M00005)
- Pentose phosphate pathway, oxidative phase, glucose-6P => ribulose-5P (M00006)
- Glycolysis (Embden-Meyerhof pathway), glucose => pyruvate (M00001)
- Abscisic acid biosynthesis, plants, 9'-cis-neoxanthin/9-cis-violaxanthin => abscisic acid (M00372)
- Ascorbate biosynthesis, plants, fructose-6P => ascorbate (M00114)
- NAD biosynthesis, aspartate => quinolinate => NAD (M00115)
- Glutathione biosynthesis, glutamate => glutathione (M00118)
- Fatty acid elongation in endoplasmic reticulum (M00415)
- Pentose phosphate pathway, non-oxidative phase, fructose-6P => ribose-5P (M00007)
- Proline biosynthesis, glutamate => proline (M00015)
- Methionine biosynthesis, aspartate => homoserine => methionine (M00017)
- Threonine biosynthesis, aspartate => homoserine => threonine (M00018)
- Coenzyme A biosynthesis, pantothenate => CoA (M00120)
- Heme biosynthesis, plants and bacteria, glutamate => heme (M00121)
- Biotin biosynthesis, pimeloyl-ACP/CoA => biotin (M00123)
- C5 isoprenoid biosynthesis, mevalonate pathway (M00095)
- C5 isoprenoid biosynthesis, non-mevalonate pathway (M00096)
- Lycopene biosynthesis, geranylgeranyl-PP => lycopene (M00097)
- Acylglycerol degradation (M00098)
- Sphingosine biosynthesis (M00099)
- Sphingosine degradation (M00100)
- C4-dicarboxylic acid cycle, phosphoenolpyruvate carboxykinase type (M00170)
- C4-dicarboxylic acid cycle, NAD - malic enzyme type (M00171)
- C4-dicarboxylic acid cycle, NADP - malic enzyme type (M00172)
- UDP-Glc biosynthesis, Glc => UDP-Glc (M00549)
- Betaine biosynthesis, choline => betaine (M00555)
- Glycine cleavage system (M00621)
- Assimilatory nitrate reduction, nitrate => ammonia (M00531)
- Photorespiration (M00532)
- N-glycosylation by oligosaccharyltransferase (M00072)
- N-glycan precursor trimming (M00073)
- Isoleucine biosynthesis, threonine => 2-oxobutanoate => isoleucine (M00570)
- Leucine biosynthesis, 2-oxoisovalerate => 2-oxoisocaproate (M00432)
- Pectin degradation (M00081)
- Fatty acid biosynthesis, initiation (M00082)
- Fatty acid biosynthesis, elongation (M00083)
- CAM (Crassulacean acid metabolism), dark (M00168)
- Pyruvate oxidation, pyruvate => acetyl-CoA (M00307)
- beta-Oxidation (M00087)
- Triacylglycerol biosynthesis (M00089)
- Phosphatidylethanolamine (PE) biosynthesis, ethanolamine => PE (M00092)
- Ceramide biosynthesis (M00094)
- Reductive pentose phosphate cycle (Calvin cycle) (M00165)
- CAM (Crassulacean acid metabolism), light (M00169)
- Arginine biosynthesis, ornithine => arginine (M00844)
- Glycogen biosynthesis, glucose-1P => glycogen/starch (M00854)
- Lipoic acid biosynthesis, plants and bacteria, octanoyl-ACP => dihydrolipoyl-E2/H (M00881)
- Lipoic acid biosynthesis, eukaryotes, octanoyl-ACP => dihydrolipoyl-H (M00882)
- Molybdenum cofactor biosynthesis, GTP => molybdenum cofactor (M00880)
- UDP-GlcNAc biosynthesis, eukaryotes, Fru-6P => UDP-GlcNAc (M00892)
- Phenylalanine biosynthesis, chorismate => arogenate => phenylalanine (M00910)
- Pyrimidine deoxyribonucleotide biosynthesis, UDP => dTTP (M00938)
- Gibberellin A12 biosynthesis, plants, GAPP => GA12 (M00927)
- Proline degradation, proline => glutamate (M00970)
- Proline metabolism (M00972)
- Phytosterol biosynthesis, squalene 2,3-epoxide => campesterol/sitosterol (M00917)
- Phylloquinone biosynthesis, chorismate (+ phytyl-PP) => phylloquinol (M00932)
- Plastoquinone biosynthesis, homogentisate + solanesyl-PP => plastoquinol (M00933)
- Pyridoxal phosphate biosynthesis, R5P + glyceraldehyde-3P + glutamine => pyridoxal-P (M00916)
- Thiamine biosynthesis, plants, AIR (+ NAD+) => TMP/thiamine/TPP (M00897)
- Thiamine salvage pathway, HMP/HET => TMP (M00899)
- Gibberellin A4/A1 biosynthesis, plants, GA12/GA53 => GA4/GA1 (M00928)
- UDP-L-Ara biosynthesis, L-Ala => UDP-L-Ala (M00998)
- GDP-L-Fuc biosynthesis, GDP-Man => GDP-L-Fuc (M01016)
- UDP-Xyl/L-Ara biosynthesis, UDP-Glc => UDP-Xyl => UDP-L-Ala (M00997)
- Lutein biosynthesis, plants, lycopene => lutein (M01040)
- UDP-GlcA/GalA biosynthesis, UDP-Glc => UDP-GlcA => UDP-GalA (M00999)
- Sulfoquinovosyldiacylglycerol (SQDG) biosynthesis, glucose-1P => SQDG (M01048)
- UDP-L-Rha biosynthesis, UDP-Glc => UDP-L-Rha (M01021)
- UDP-GlcA biosynthesis, myo-inositol => GlcA => UDP-GlcA (M00994)
- Xanthophyll cycle (M01046)
- UDP-GlcNAc biosynthesis, GlcNAc => UDP-GlcNAc (M01003)
- GDP-Man biosynthesis, Man => GDP-Man (M01015)
- Assimilatory sulfate reduction, plants, sulfate => H2S (M00987)
- Zeaxanthin biosynthesis, lycopene => beta-carotene => zeaxanthin (M01045)
- GDP-L-Fuc biosynthesis, L-Fuc => GDP-L-Fuc (M01001)
- GDP-Man biosynthesis, Fru-6P => GDP-Man (M01000)

[Related pathways]
- Glycolysis / Gluconeogenesis; Citrate cycle (TCA cycle); Pentose phosphate pathway; Pentose and glucuronate interconversions; Fructose and mannose metabolism; Galactose metabolism; Ascorbate and aldarate metabolism; Fatty acid biosynthesis; Fatty acid elongation; Fatty acid degradation; Cutin, suberine and wax biosynthesis; Steroid biosynthesis; Ubiquinone and other terpenoid-quinone biosynthesis; Oxidative phosphorylation; Photosynthesis; Photosynthesis - antenna proteins; Arginine biosynthesis; Purine metabolism; Caffeine metabolism; Pyrimidine metabolism; Alanine, aspartate and glutamate metabolism; Glycine, serine and threonine metabolism; Monobactam biosynthesis; Cysteine and methionine metabolism; Valine, leucine and isoleucine degradation; Valine, leucine and isoleucine biosynthesis; Lysine biosynthesis; Lysine degradation; Arginine and proline metabolism; Histidine metabolism; Tyrosine metabolism; Phenylalanine metabolism; Tryptophan metabolism; Phenylalanine, tyrosine and tryptophan biosynthesis; beta-Alanine metabolism; Taurine and hypotaurine metabolism; Phosphonate and phosphinate metabolism; Selenocompound metabolism; Cyanoamino acid metabolism; D-Amino acid metabolism; Glutathione metabolism; Starch and sucrose metabolism; N-Glycan biosynthesis; Other glycan degradation; Various types of N-glycan biosynthesis; Other types of O-glycan biosynthesis; Amino sugar and nucleotide sugar metabolism; Glycosaminoglycan degradation; Exopolysaccharide biosynthesis; Glycerolipid metabolism; Inositol phosphate metabolism; Glycosylphosphatidylinositol (GPI)-anchor biosynthesis; Glycerophospholipid metabolism; Ether lipid metabolism; Arachidonic acid metabolism; Linoleic acid metabolism; alpha-Linolenic acid metabolism; Sphingolipid metabolism; Glycosphingolipid biosynthesis - lacto and neolacto series; Glycosphingolipid biosynthesis - globo and isoglobo series; Glycosphingolipid biosynthesis - ganglio series; Pyruvate metabolism; Glyoxylate and dicarboxylate metabolism; Propanoate metabolism; Butanoate metabolism; C5-Branched dibasic acid metabolism; One carbon pool by folate; Carbon fixation by Calvin cycle; Thiamine metabolism; Riboflavin metabolism; Vitamin B6 metabolism; Nicotinate and nicotinamide metabolism; Pantothenate and CoA biosynthesis; Biotin metabolism; Lipoic acid metabolism; Folate biosynthesis; Porphyrin metabolism; Terpenoid backbone biosynthesis; Monoterpenoid biosynthesis; Diterpenoid biosynthesis; Brassinosteroid biosynthesis; Carotenoid biosynthesis; Zeatin biosynthesis; Sesquiterpenoid and triterpenoid biosynthesis; Nitrogen metabolism; Sulfur metabolism; Phenylpropanoid biosynthesis; Flavonoid biosynthesis; Anthocyanin biosynthesis; Isoflavonoid biosynthesis; Flavone and flavonol biosynthesis; Isoquinoline alkaloid biosynthesis; Tropane, piperidine and pyridine alkaloid biosynthesis; Betalain biosynthesis; Glucosinolate biosynthesis; Biosynthesis of various plant secondary metabolites; Biosynthesis of unsaturated fatty acids
